One subsystem of SRR9206081.asm1 (Gibbons-Lab/2021_microbiome_course_data), a genome-scale metabolic model of an organism or community that the file does not name: 9 reactions and 8 genes.
The model file names no subsystems; reactions are grouped by the subsystem or pathway that their identifiers have in BiGG, VMH, KEGG or MetaCyc, so a group may be only a fragment of its pathway.

1. Methylcrotonoyl-CoA carboxylase, EC 6.4.1.4
   3-Methylbut-2-enoyl-CoA + ATP + Bicarbonate -> 3-Methylglutaconyl-CoA + ADP + H+ + Phosphate  (cytosol)
   Genes: k141_59_25 or (k141_59_23 and k141_59_25)

2. Methylglutaconyl-CoA hydratase, EC 4.2.1.18
   3-Methylglutaconyl-CoA + H2O <-> Hydroxymethylglutaryl CoA  (cytosol)

3. 2-oxoisovalerate dehydrogenase (acylating; 4-methyl-2-oxopentaoate), EC 1.2.1.25
   4-Methyl-2-oxopentanoate + Coenzyme A + Nicotinamide adenine dinucleotide <-> CO2 + Isovaleryl-CoA + Nicotinamide adenine dinucleotide - reduced  (cytosol)
   Genes: (k141_127_20 and k141_58_29) or (k141_132_39 and k141_58_29) or (k141_58_29 and k141_58_30) or (k141_127_20 and k141_58_29 and k141_58_30) or (k141_132_39 and k141_58_29 and k141_58_30)

4. 2-oxoisovalerate dehydrogenase (acylating; 3-methyl-2-oxobutanoate), EC 1.2.1.25
   3-Methyl-2-oxobutanoate + Coenzyme A + Nicotinamide adenine dinucleotide -> CO2 + Isobutyryl-CoA + Nicotinamide adenine dinucleotide - reduced  (cytosol)
   Genes: (k141_127_20 and k141_58_29) or (k141_132_39 and k141_58_29) or (k141_58_29 and k141_58_30) or (k141_127_20 and k141_58_29 and k141_58_30) or (k141_132_39 and k141_58_29 and k141_58_30)

5. 2-oxoisovalerate dehydrogenase (acylating; 3-methyl-2-oxopentanoate), EC 1.2.1.25
   (S)-3-Methyl-2-oxopentanoate + Coenzyme A + Nicotinamide adenine dinucleotide -> 2-Methylbutanoyl-CoA + CO2 + Nicotinamide adenine dinucleotide - reduced  (cytosol)
   Genes: (k141_127_20 and k141_58_29) or (k141_132_39 and k141_58_29) or (k141_58_29 and k141_58_30) or (k141_127_20 and k141_58_29 and k141_58_30) or (k141_132_39 and k141_58_29 and k141_58_30)

6. 2-oxoisovalerate dehydrogenase (acylating; 3-methyl-2-oxopentanoate), EC 1.3.99.3
   2-Methylbutanoyl-CoA + Flavin adenine dinucleotide oxidized -> Trans-2-Methylbut-2-enoyl-CoA + Flavin adenine dinucleotide reduced  (cytosol)

7. 2 Methylprop 2 enoyl CoA  2 Methylbut 2 enoyl CoA, EC 4.2.1.17
   Trans-2-Methylbut-2-enoyl-CoA + H2O -> (S)-3-Hydroxy-2-methylbutyryl-CoA  (cytosol)
   Genes: k141_96_13

8. 3 hydroxyacyl CoA dehydrogenase  2 Methylacetoacetyl CoA, EC 1.1.1.178, 1.1.1.35
   (S)-3-Hydroxy-2-methylbutyryl-CoA + Nicotinamide adenine dinucleotide <-> 2-Methyl-3-acetoacetyl-CoA + H+ + Nicotinamide adenine dinucleotide - reduced  (cytosol)
   Genes: k141_2_26

9. 2-Methylacetyl-CoA thiolase, EC 2.3.1.16, 2.3.1.9
   2-Methyl-3-acetoacetyl-CoA + Coenzyme A -> Acetyl-CoA + Propanoyl-CoA  (cytosol)

Genes: k141_96_13, k141_2_26, k141_59_25, k141_59_23, k141_127_20, k141_58_29, k141_132_39, k141_58_30

Subsystem: Valine, leucine and isoleucine degradation